ABC transporters - Alcaligenes faecalis JQ135
KEGG pathway afq02010
Organism: Alcaligenes faecalis JQ135 (Prokaryotes > Bacteria > Betaproteobacteria > Alcaligenes)
Derived from the reference map by orthology, which does not show that the pathway is active here.
Class: Environmental Information Processing > Membrane transport

[Interactions and regulation (reference wiring, genes placed by orthology)]
Sulfate/Thiosulfate is linked to the complex of AFA_11180 [cysA] + cysW + cysT + AFA_17255 [cysP] (relation type not given).
Orthophosphate is linked to the complex of AFA_04220 [pstB] + pstA + pstC + pstS (relation type not given).
L-Lysine/L-Arginine/L-Ornithine is linked to the complex of AFA_05145 [argT] + AFA_05140 [hisQ] + AFA_05135 [hisM] + AFA_00395 [hisP] (relation type not given).
L-Glutamine is linked to the complex of glnQ + AFA_03785 [glnP] + AFA_03780 [glnH] (relation type not given).
Orthophosphoric monoester is linked to the complex of phnC/AFA_18125 [phnC] + phnE + phnD/AFA_18130 [phnD] (relation type not given).
L-Histidine is linked to the complex of AFA_00395 [hisP] + AFA_05140 [hisQ] + AFA_05135 [hisM] (relation type not given).
Capsular polysaccharide is linked to the complex of AFA_17035 [kpsM] + AFA_17030 [kpsT] + AFA_17025 [kpsE] (relation type not given).
Alkanesulfonate is linked to the complex of AFA_04115 [ssuB]/AFA_16535 [ssuB] + AFA_04120 [ssuC]/AFA_16540 [ssuC] + AFA_04110 [ssuA]/AFA_16545 [ssuA] (relation type not given).
L-Glutamate/L-Aspartate is linked to artP (relation type not given).
Octopine/Nopaline is linked to the complex of AFA_01060 [occP] + AFA_01050 [occQ] + AFA_01045 [occM] + AFA_01055 [occT] (relation type not given).
Fe3+ is linked to the complex of AFA_00180 [afuC] group (AFA_00180 [afuC], AFA_04635 [afuC], AFA_09330 [afuC], AFA_11370 [afuC], AFA_14585 [afuC]) + AFA_00185 [afuB] group (AFA_00185 [afuB], AFA_04630 [afuB], AFA_09335 [afuB], AFA_11375 [afuB], AFA_14580 [afuB]) + AFA_00175 [afuA] group (AFA_00175 [afuA], AFA_04625 [afuA], AFA_09340 [afuA], AFA_11385 [afuA], AFA_14590 [afuA]) (relation type not given).
Molybdate is linked to the complex of AFA_04070 [modC] + modB + modA (relation type not given).
L-Amino acid is linked to the complex of AFA_15830 [aapP] + AFA_15835 [aapM] + AFA_15840 [aapQ] + AFA_01120 [aapJ]/AFA_15845 [aapJ] (relation type not given).
Lipoprotein is linked to the complex of AFA_07800 [lolD] + AFA_07795 [lolC_E_F] (relation type not given).
Putrescine is linked to the complex of AFA_05330 [potI] + AFA_05320 [potG] + AFA_05315 [potF] + AFA_05325 [potH] (relation type not given).
Lipopolysaccharide is linked to the complex of lptB + lptG + lptF (relation type not given).
Heme is linked to the complex of AFA_02885 [ccmA] + ccmB + AFA_02895 [ccmC] (relation type not given).
Betaine/Choline/L-Proline is linked to the complex of AFA_12810 [proV]/AFA_18285 [proV] + AFA_18290 [proW]/AFA_12815 [proW] + AFA_12820 [proX] (relation type not given).
L-Valine/L-Leucine/L-Isoleucine is linked to the complex of livF group (livF, AFA_01110 [livF], AFA_01460 [livF], AFA_02975 [livF], AFA_07465 [livF], AFA_13240 [livF], AFA_13250 [livF], AFA_14995 [livF], AFA_18555 [livF]) + livG group (livG, AFA_13255 [livG], AFA_00120 [livG], AFA_01090 [livG], AFA_01465 [livG], AFA_02970 [livG], AFA_07460 [livG], AFA_15000 [livG]) + livM group (livM, AFA_00115 [livM], AFA_01100 [livM], AFA_01470 [livM], AFA_02965 [livM], AFA_07455 [livM], AFA_18545 [livM]) + AFA_00110 [livH] group (AFA_00110 [livH], AFA_01095 [livH], AFA_01475 [livH], AFA_02960 [livH], AFA_07450 [livH], AFA_09405 [livH], AFA_13260 [livH], AFA_15005 [livH], AFA_18540 [livH]) + AFA_00105 [livK] group (AFA_00105 [livK], AFA_01105 [livK], AFA_01480 [livK], AFA_02955 [livK], AFA_06530 [livK], AFA_07195 [livK], AFA_07445 [livK], AFA_09370 [livK], AFA_09400 [livK], AFA_13265 [livK], AFA_14145 [livK], AFA_15010 [livK], AFA_18535 [livK]) (relation type not given).
D-Methionine is linked to the complex of AFA_00485 [metN]/AFA_03765 [metN] + AFA_00490 [metI]/AFA_03770 [metI] + AFA_00475 [metQ] group (AFA_00475 [metQ], AFA_00480 [metQ], AFA_00510 [metQ], AFA_00520 [metQ], AFA_03775 [metQ]) (relation type not given).
Phospholipid is linked to the complex of AFA_00920 [mlaF]/AFA_17100 [mlaF] + AFA_00915 [mlaE]/AFA_17105 [mlaE] + AFA_17120 [mlaC] + mlaD/AFA_00925 [mlaD] (relation type not given).
Adenosine/Inosine/Uridine is linked to the complex of AFA_14675 [bmpA] + AFA_14680 [nupC] + AFA_14690 [nupA] + AFA_14685 [nupB] (relation type not given).
sn-Glycerol 3-phosphate is linked to the complex of ugpC/AFA_02265 [ugpC] + AFA_02280 [ugpE]/AFA_09380 [ugpE] + AFA_02275 [ugpA]/AFA_09385 [ugpA] + AFA_02270 [ugpB]/AFA_09390 [ugpB] (relation type not given).

[Genes]
AFA_17255: thiosulfate transporter subunit [K02048]
AFA_11195: sulfate transporter subunit [K23163]
cysT (AFA_11190): sulfate ABC transporter permease subunit CysT [K02046]
cysT (AFA_17250): sulfate ABC transporter permease subunit CysT [K02046]
cysW (AFA_11185): sulfate ABC transporter permease subunit CysW [K02047]
cysW (AFA_17245): sulfate ABC transporter permease subunit CysW [K02047]
AFA_11180: sulfate ABC transporter ATP-binding protein [K02045; EC 7.3.2.3]
AFA_04110: ABC transporter substrate-binding protein [K15553]
AFA_16545: ABC transporter substrate-binding protein [K15553]
AFA_04120: ABC transporter permease [K15554]
AFA_16540: nitrate ABC transporter permease [K15554]
AFA_04115: mannosyltransferase [K15555; EC 7.6.2.14]
AFA_16535: ABC transporter [K15555; EC 7.6.2.14]
modA (AFA_00575): molybdate ABC transporter substrate-binding protein [K02020]
modA (AFA_04060): molybdate ABC transporter substrate-binding protein [K02020]
modB (AFA_00570): molybdenum ABC transporter permease subunit [K02018]
modB (AFA_04065): molybdenum ABC transporter permease subunit [K02018]
AFA_04070: ABC transporter ATP-binding protein [K02017; EC 7.3.2.5]
AFA_00175: ABC transporter substrate-binding protein [K02012]
AFA_04625: ABC transporter substrate-binding protein [K02012]
AFA_09340: iron ABC transporter substrate-binding protein [K02012]
AFA_11385: putative 2-aminoethylphosphonate ABC transporter substrate-binding protein [K02012]
AFA_14590: ABC transporter substrate-binding protein [K02012]
AFA_00185: iron ABC transporter permease [K02011]
AFA_04630: iron ABC transporter permease [K02011]
AFA_09335: iron ABC transporter permease [K02011]
AFA_11375: phosphonate ABC transporter permease [K02011]
AFA_14580: ABC transporter permease [K02011]
AFA_00180: iron ABC transporter ATP-binding protein [K02010; EC 7.2.2.7]
AFA_04635: iron ABC transporter ATP-binding protein [K02010; EC 7.2.2.7]
AFA_09330: ABC transporter [K02010; EC 7.2.2.7]
AFA_11370: sulfate ABC transporter ATP-binding protein [K02010; EC 7.2.2.7]
AFA_14585: ABC transporter ATP-binding protein [K02010; EC 7.2.2.7]
AFA_05315: polyamine ABC transporter substrate-binding protein [K11073]
AFA_05330: putrescine ABC transporter permease PotI [K11074]
AFA_05325: putrescine ABC transporter permease PotH [K11075]
AFA_05320: polyamine ABC transporter ATP-binding protein [K11076; EC 7.6.2.16]
AFA_12820: glycine/betaine ABC transporter substrate-binding protein [K02002]
AFA_18290: glycine/betaine ABC transporter substrate-binding protein [K02001]
AFA_12815: ABC transporter permease [K02001]
AFA_12810: glycine/betaine ABC transporter ATP-binding protein [K02000; EC 7.6.2.9]
AFA_18285: ABC transporter ATP-binding protein [K02000; EC 7.6.2.9]
AFA_17120: ABC transporter [K07323]
AFA_00925: ABC transporter permease [K02067]
mlaD (AFA_17110): outer membrane lipid asymmetry maintenance protein MlaD [K02067]
AFA_00915: ABC transporter permease [K02066]
AFA_17105: ABC transporter permease [K02066]
AFA_00920: ABC transporter ATP-binding protein [K02065]
AFA_17100: ABC transporter ATP-binding protein [K02065]
AFA_14675: BMP family ABC transporter substrate-binding protein [K07335]
AFA_14685: sugar ABC transporter permease [K23535]
AFA_14680: ABC transporter permease [K23536]
AFA_14690: ABC transporter [K23537]
AFA_02270: ABC transporter substrate-binding protein [K05813]
AFA_09390: sn-glycerol-3-phosphate ABC transporter substrate-binding protein [K05813]
AFA_02275: ABC transporter permease [K05814]
AFA_09385: glycerol-3-phosphate transporter permease [K05814]
AFA_02280: ABC transporter permease [K05815]
AFA_09380: glycerol-3-phosphate transporter [K05815]
AFA_02265: ABC transporter ATP-binding protein [K05816; EC 7.6.2.10]
ugpC (AFA_09375): sn-glycerol-3-phosphate ABC transporter ATP-binding protein UgpC [K05816; EC 7.6.2.10]
pstS (AFA_04205): phosphate ABC transporter substrate-binding protein PstS [K02040]
pstC (AFA_04210): phosphate ABC transporter permease subunit PstC [K02037]
pstA (AFA_04215): phosphate ABC transporter, permease protein PstA [K02038]
AFA_04220: phosphate ABC transporter ATP-binding protein [K02036; EC 7.3.2.1]
phnD (AFA_15375): phosphonate ABC transporter substrate-binding protein [K02044]
AFA_18130: phosphonate ABC transporter substrate-binding protein [K02044]
phnE (AFA_15365): phosphonate ABC transporter, permease protein PhnE [K02042]
phnE (AFA_18120): phosphonate ABC transporter, permease protein PhnE [K02042]
phnC (AFA_15370): phosphonate ABC transporter ATP-binding protein [K02041; EC 7.3.2.2]
AFA_18125: phosphonate ABC transporter [K02041; EC 7.3.2.2]
AFA_05145: ABC transporter substrate-binding protein [K10013]
AFA_05135: amino acid ABC transporter permease [K10015]
AFA_05140: histidine ABC transporter permease [K10016]
AFA_00395: histidine/lysine/arginine/ornithine ABC transporter ATP-binding protein [K10017; EC 7.4.2.1]
AFA_03780: glutamine ABC transporter substrate-binding protein GlnH [K10036]
AFA_03785: amino acid ABC transporter permease [K10037]
glnQ (AFA_03790): glutamine ABC transporter ATP-binding protein [K10038; EC 7.4.2.1]
artP (AFA_08485): arginine transporter ATP-binding subunit [K10004; EC 7.4.2.1]
AFA_01055: amino acid ABC transporter substrate-binding protein [K10018]
AFA_01045: ABC transporter permease [K10019]
AFA_01050: hypothetical protein [K10020]
AFA_01060: histidine/lysine/arginine/ornithine ABC transporter ATP-binding protein [K10021; EC 7.4.2.1]
AFA_01120: amino acid ABC transporter substrate-binding protein [K09969]
AFA_15845: amino acid ABC transporter substrate-binding protein [K09969]
AFA_15840: amino acid ABC transporter permease [K09970]
AFA_15835: amino acid ABC transporter permease [K09971]
AFA_15830: ABC transporter ATP-binding protein [K09972; EC 7.4.2.1]
AFA_00105: ABC transporter substrate-binding protein [K01999]
AFA_01105: ABC transporter permease [K01999]
AFA_01480: ABC transporter substrate-binding protein [K01999]
AFA_02955: ABC transporter substrate-binding protein [K01999]
AFA_06530: ABC transporter substrate-binding protein [K01999]
AFA_07195: branched-chain amino acid ABC transporter substrate-binding protein [K01999]
AFA_07445: branched chain amino acid ABC transporter substrate-binding protein [K01999]
AFA_09370: leucine ABC transporter subunit substrate-binding protein LivK [K01999]
AFA_09400: leucine ABC transporter subunit substrate-binding protein LivK [K01999]
AFA_13265: branched-chain amino acid ABC transporter substrate-binding protein [K01999]
AFA_14145: amino acid ABC transporter substrate-binding protein [K01999]
AFA_15010: ABC transporter substrate-binding protein [K01999]
AFA_18535: branched chain amino acid ABC transporter substrate-binding protein [K01999]
AFA_00110: branched-chain amino acid ABC transporter permease [K01997]
AFA_01095: branched-chain amino acid ABC transporter permease [K01997]
AFA_01475: branched-chain amino acid ABC transporter permease [K01997]
AFA_02960: branched-chain amino acid ABC transporter permease [K01997]
AFA_07450: branched-chain amino acid ABC transporter permease [K01997]
AFA_09405: branched-chain amino acid ABC transporter permease LivH [K01997]
AFA_13260: branched-chain amino acid ABC transporter permease [K01997]
AFA_15005: ABC transporter permease [K01997]
AFA_18540: branched-chain amino acid ABC transporter permease [K01997]
AFA_00115: branched-chain amino acid ABC transporter permease [K01998]
AFA_01100: branched-chain amino acid ABC transporter permease [K01998]
AFA_01470: inner-membrane translocator [K01998]
AFA_02965: branched-chain amino acid ABC transporter permease [K01998]
AFA_07455: ABC transporter ATP-binding protein [K01998]
livM (AFA_09410): high-affinity branched-chain amino acid ABC transporter permease LivM [K01998]
AFA_13255: metal-dependent hydrolase [K01995]
AFA_18545: branched-chain amino acid ABC transporter permease [K01998]
AFA_00120: ABC transporter ATP-binding protein [K01995]
AFA_01090: ABC transporter ATP-binding protein [K01995]
AFA_01465: ABC transporter ATP-binding protein [K01995]
AFA_02970: ABC transporter ATP-binding protein [K01995]
AFA_07460: ABC transporter ATP-binding protein [K01995]
livG (AFA_09415): high-affinity branched-chain amino acid ABC transporter ATP-binding protein LivG [K01995]
AFA_15000: ABC transporter ATP-binding protein [K01995]
AFA_01110: ABC transporter ATP-binding protein [K01996]
AFA_01460: branched-chain amino acid ABC transporter ATP-binding protein [K01996]
AFA_02975: ABC transporter ATP-binding protein [K01996]
AFA_07465: ABC transporter ATP-binding protein [K01996]
livF (AFA_09420): branched-chain amino acid ABC transporter ATP-binding protein [K01996]
AFA_13240: ABC transporter ATP-binding protein [K01996]
AFA_13250: ABC transporter ATP-binding protein [K01996]
AFA_14995: ABC transporter ATP-binding protein [K01996]
AFA_18555: ABC transporter ATP-binding protein [K01996]
AFA_00475: metal ABC transporter substrate-binding protein [K02073]
AFA_00480: metal ABC transporter substrate-binding protein [K02073]
AFA_00510: metal ABC transporter substrate-binding protein [K02073]
AFA_00520: metal ABC transporter substrate-binding protein [K02073]
AFA_03775: methionine ABC transporter substrate-binding protein [K02073]
AFA_00490: ABC transporter permease [K02072]
AFA_03770: metal ABC transporter permease [K02072]
AFA_00485: methionine ABC transporter ATP-binding protein [K02071]
AFA_03765: methionine ABC transporter ATP-binding protein [K02071]
AFA_17025: chain-length determining protein [K10107]
AFA_17035: ABC transporter [K09688]
AFA_17030: polysaccharide/polyol phosphate ABC transporter ATP-binding protein [K09689; EC 7.6.2.12]
AFA_07795: lipoprotein-releasing system transmembrane subunit LolC [K09808]
AFA_07800: lipoprotein-releasing system ATP-binding protein LolD [K09810; EC 7.6.2.-]
ccmD (AFA_02900): heme exporter protein CcmD [K02196]
AFA_02895: heme ABC transporter permease [K02195]
ccmB (AFA_02890): heme exporter protein CcmB [K02194]
AFA_02885: heme ABC exporter ATP-binding protein CcmA [K02193; EC 7.6.2.5]
lptF (AFA_13025): LPS export ABC transporter permease LptF [K07091]
lptG (AFA_15705): LPS export ABC transporter permease LptG [K11720]
lptB (AFA_16355): LPS export ABC transporter ATP-binding protein [K06861; EC 7.5.2.5]
AFA_16935: hypothetical protein [K19341]
AFA_16930: ABC transporter ATP-binding protein [K19340]
AFA_15855: permease [K09811]
AFA_15850: cell division ATP-binding protein FtsE [K09812]
msbA (AFA_05420): lipid [K11085; EC 7.5.2.6]
AFA_08765: metal ABC transporter permease [K24821]
AFA_04430: multidrug ABC transporter ATP-binding protein [K18893]
AFA_18090: type I secretion system permease/ATPase [K12541]
cydC (AFA_16305): thiol reductant ABC exporter subunit CydC [K16012]
cydD (AFA_16310): thiol reductant ABC exporter subunit CydD [K16013]
AFA_04415: macrolide ABC transporter permease/ATP-binding protein MacB [K05685; EC 7.6.2.-]
